KBase model GCF_001021385.1: One carbon pool by folate
Organism: Mycobacterium sp. EPa45
6 reactions and 4 genes.
The model file names no subsystems; reactions are grouped by the subsystem or pathway that their identifiers have in BiGG, VMH, KEGG or MetaCyc, so a group may be only a fragment of its pathway.

reaction | equation | compartment | EC | gene rule | PMID
rxn00907_c0: 5,10-methylenetetrahydrofolate:NADP+ oxidoreductase | NADP + 5-10-Methylenetetrahydrofolate <=> NADPH + 5-10-Methenyltetrahydrofolate | cytosol | 1.5.1.5 | AB431_RS07225 | -
rxn01211_c0: 5,10-Methenyltetrahydrofolate 5-hydrolase(decyclizing) | H2O + 5-10-Methenyltetrahydrofolate <=> H+ + 10-Formyltetrahydrofolate | cytosol | 3.5.4.9 | AB431_RS07225 | -
rxn01653_c0: 5-Formyltetrahydrofolate cyclo-ligase (ADP-forming) | ATP + 5-Formyltetrahydrofolate => ADP + Phosphate + 5-10-Methenyltetrahydrofolate | cytosol | 6.3.3.2 | AB431_RS23935 | -
rxn00686_c0: 5,6,7,8-Tetrahydrofolate:NADP+ oxidoreductase | NADP + Tetrahydrofolate <=> NADPH + H+ + Dihydrofolate | cytosol | 1.5.1.3 | AB431_RS20445 and AB431_RS11585 | -
rxn01602_c0: Dihydrofolate:NADP+ oxidoreductase | NADP + Dihydrofolate <=> NADPH + H+ + Folate | cytosol | 1.5.1.3 | AB431_RS20445 and AB431_RS11585 | -
rxn04954_c0: 5-methyltetrahydrofolate:NAD+ oxidoreductase | NADH + H+ + 5-10-Methylenetetrahydrofolate => NAD + 5-Methyltetrahydrofolate | cytosol | 1.5.1.20 | - | -

Genes: AB431_RS07225, AB431_RS23935, AB431_RS20445, AB431_RS11585